One subsystem of AGORA2 Enterococcus faecium C309, a genome-scale metabolic model of Enterococcus faecium C309, version 2.01: 7 reactions and 10 genes.

1. Alanine Racemase, EC 5.1.1.1
   L-alanine <=> D-alanine  (cytosol)
   Genes: 1176489.3.1210.peg

2. D-alanine--D-alanine ligase (EC 6.3.2.4)
   2 D-alanine + ATP => ADP + D-Alanyl-D-alanine + H+ + phosphate  (cytosol)

3. Argininosuccinate Lyase, EC 4.3.2.1
   N(omega)-(L-Arginino)succinate <=> L-arginine + Fumarate  (cytosol)
   Genes: 1176489.3.2063_25.peg

4. N-Acetyl-L-Aspartate Amidohydrolase, EC 3.5.1.15
   N-acetyl-L-aspartate(2-) + H2O => Acetate + L-aspartate  (cytosol)
   Genes: Y51_RS0115585

5. Asparagine Synthase (Glutamine-Hydrolysing), EC 6.3.5.4
   L-aspartate + ATP + L-glutamine + H2O => AMP + L-asparagine + L-glutamate + H+ + Diphosphate  (cytosol)
   Genes: 1176489.3.1458_11.peg

6. L-Asparagine Amidohydrolase / Cyanoamino Acid Metabolism / Nitrogen Metabolism Ec:3.5.1.1 Ec:3.5.1.38
   L-asparagine + H2O => L-aspartate + Ammonium  (cytosol)
   Genes: 1176489.3.1545_15.peg or 1176489.3.1546_15.peg

7. Aspartate Transaminase, EC 2.6.1.1
   2-Oxoglutarate + L-aspartate <=> L-glutamate + Oxaloacetate  (cytosol)
   Genes: 1176489.3.2707.peg or 1176489.3.3131.peg or 1176489.3.372.peg or 1176489.3.744.peg

Subsystem: Alanine and aspartate metabolism